Transport, extracellular in Staphylococcus caprae C87 (part 1 of 2)
Subsystem of AGORA2 Staphylococcus caprae C87, a genome-scale metabolic model of Staphylococcus caprae C87, version 2.01. It holds 177 reactions and 157 genes.

- 1,2-Diacyl-sn-glycerol (dioctadecanoyl, n-C18:0) [extracellular space] → 1,2-Diacyl-sn-glycerol (dioctadecanoyl, n-C18:0) [cytosol]. 1,2 diacylglycerol transport (extracellular to cytoplasm, n-C18:0), no gene assigned.
- meso-2,6-Diaminoheptanedioate [extracellular space] + H+ [extracellular space] ⇌ meso-2,6-Diaminoheptanedioate [cytosol] + H+ [cytosol]. meso-2,6-Diaminoheptanedioate transport via proton symport, reversible, no gene assigned.
- 2-Oxobutanoate [extracellular space] + H+ [extracellular space] ⇌ 2-Oxobutanoate [cytosol] + H+ [cytosol]. 2-Oxobutanoate transport via proton symport, reversible, no gene assigned.
- 3-methyl-2-oxopentanoate [extracellular space] + H+ [extracellular space] ⇌ 3-methyl-2-oxopentanoate [cytosol] + H+ [cytosol]. 3-Methyl-2-oxopentanoate transport via proton symport reversible, no gene assigned.
- 4-Aminobenzoate [extracellular space] + H+ [extracellular space] → 4-Aminobenzoate [cytosol] + H+ [cytosol]. 4-aminobenzoic acid transport via proton symport, no gene assigned.
- 4-hydroxybenzoate [extracellular space] + H+ [extracellular space] ⇌ 4-hydroxybenzoate [cytosol] + H+ [cytosol]. 4-Hydroxybenzoate transport via proton symport, no gene assigned. MetaNetX MNXR5264.
- N-acetyl-D-glucosamine [extracellular space] + Phosphoenolpyruvate [cytosol] → N-acetyl-D-glucosamine 6-phosphate(2-) [cytosol] + Pyruvate [cytosol]. N-Acetyl-D-glucosamine transport via PEP:Pyr PTS (EC 2.7.1.69), encoded by g.1456.peg.1793 and g.1456.peg.1591 and g.1456.peg.649 and g.1456.peg.649. MetaNetX MNXR81468.
- (R)-Acetoin [extracellular space] ⇌ (R)-Acetoin [cytosol]. R acetoin diffusion, no gene assigned.
- Acetate [extracellular space] ⇌ Acetate [cytosol]. acetate transporter, no gene assigned.
- Adenosine [extracellular space] + H+ [extracellular space] ⇌ Adenosine [cytosol] + H+ [cytosol]. Adenosine Transport Cnt3, encoded by g.1456.peg.1399. MetaNetX MNXR491.
- Adenosylcobalamin [extracellular space] + ATP [cytosol] + H2O [cytosol] → Adenosylcobalamin [cytosol] + ADP [cytosol] + H+ [cytosol] + phosphate [cytosol]. Adenosylcobalamin transport via ABC system, encoded by 435838.3.138_55.peg or 435838.3.1549_55.peg. MetaNetX MNXR79875.
- 2-Oxoglutarate [cytosol] + L-malate [extracellular space] ⇌ 2-Oxoglutarate [extracellular space] + L-malate [cytosol]. alpha-ketoglutarate/malate transporter, encoded by g.1456.peg.1389. MetaNetX MNXR598.
- L-alanyl-L-aspartate [extracellular space] + ATP [cytosol] + H2O [cytosol] → ADP [cytosol] + L-alanyl-L-aspartate [cytosol] + H+ [cytosol] + phosphate [cytosol]. L-alanyl-L-aspartate transport via ABC system, encoded by g.1456.peg.1250 or g.1456.peg.1509 or g.1456.peg.1644 or g.1456.peg.1562 or (g.1456.peg.1849 or g.1456.peg.1377). MetaNetX MNXR66728.
- L-alanyl-L-glutamine [extracellular space] + ATP [cytosol] + H2O [cytosol] → ADP [cytosol] + L-alanyl-L-glutamine [cytosol] + H+ [cytosol] + phosphate [cytosol]. L-alanyl-L-glutamine transport via ABC system, encoded by g.1456.peg.1250 or g.1456.peg.1509 or g.1456.peg.1644 or g.1456.peg.1562 or (g.1456.peg.1849 or g.1456.peg.1377). MetaNetX MNXR66733.
- L-alanyl-L-glutamate [extracellular space] + ATP [cytosol] + H2O [cytosol] → ADP [cytosol] + L-alanyl-L-glutamate [cytosol] + H+ [cytosol] + phosphate [cytosol]. L-alanyl-L-glutamate transport via ABC system, encoded by g.1456.peg.1250 or g.1456.peg.1509 or g.1456.peg.1644 or g.1456.peg.1562 or (g.1456.peg.1849 or g.1456.peg.1377). MetaNetX MNXR27782.
- L-alanylglycine [extracellular space] + ATP [cytosol] + H2O [cytosol] → ADP [cytosol] + L-alanylglycine [cytosol] + H+ [cytosol] + phosphate [cytosol]. L-alanylglycine transport via ABC system, encoded by g.1456.peg.1250 or g.1456.peg.1509 or g.1456.peg.1644 or g.1456.peg.1562 or (g.1456.peg.1377 or g.1456.peg.1849). MetaNetX MNXR66734.
- L-alanyl-L-histidine [extracellular space] + ATP [cytosol] + H2O [cytosol] → ADP [cytosol] + L-alanyl-L-histidine [cytosol] + H+ [cytosol] + phosphate [cytosol]. L-alanyl-L-histidine transport via ABC system, encoded by g.1456.peg.1250 or g.1456.peg.1509 or g.1456.peg.1644 or g.1456.peg.1562 or (g.1456.peg.1849 or g.1456.peg.1377). MetaNetX MNXR66735.
- L-alanyl-L-leucine [extracellular space] + ATP [cytosol] + H2O [cytosol] → ADP [cytosol] + L-alanyl-L-leucine [cytosol] + H+ [cytosol] + phosphate [cytosol]. L-alanyl-L-leucine transport via ABC system, encoded by g.1456.peg.1250 or g.1456.peg.1509 or g.1456.peg.1644 or g.1456.peg.1562 or (g.1456.peg.1849 or g.1456.peg.1377). MetaNetX MNXR66736.
- L-alanine [extracellular space] ⇌ L-alanine [cytosol]. Transport of Alanine via Pat4, encoded by 435838.3.1154.peg or 435838.3.1989.peg or 435838.3.2127.peg.
- L-alanyl-L-threonine [extracellular space] + ATP [cytosol] + H2O [cytosol] → ADP [cytosol] + L-alanyl-L-threonine [cytosol] + H+ [cytosol] + phosphate [cytosol]. L-alanyl-L-threonine transport via ABC system, encoded by g.1456.peg.1250 or g.1456.peg.1509 or g.1456.peg.1644 or g.1456.peg.1562 or (g.1456.peg.1849 or g.1456.peg.1377). MetaNetX MNXR79909.
- L-alanine [extracellular space] + H+ [extracellular space] → L-alanine [cytosol] + H+ [cytosol]. L-alanine transport in via proton symport, encoded by g.1456.peg.2000.
- Arbutin [extracellular space] + Phosphoenolpyruvate [cytosol] → Arbutin 6-phosphate [cytosol] + Pyruvate [cytosol]. arbutin transport via PEP:Pyr PTS, encoded by unknown genes and g.1456.peg.1591 and g.1456.peg.1793 and unknown gene. MetaNetX MNXR27756.
- L-arginine [extracellular space] + H+ [extracellular space] → L-arginine [cytosol] + H+ [cytosol]. L arginine transport in via proton symport, no gene assigned. MetaNetX MNXR786.
- L-arginine [extracellular space] + Ornithine [cytosol] ⇌ L-arginine [cytosol] + Ornithine [extracellular space]. Y+Lat2 Utilized Transport, encoded by 435838.3.2229.peg or 435838.3.2379.peg or 435838.3.256.peg or 435838.3.257.peg or 435838.3.261.peg or 435838.3.266.peg. MetaNetX MNXR30738.
- Arsenobetaine [extracellular space] + ATP [cytosol] + H2O [cytosol] → ADP [cytosol] + Arsenobetaine [cytosol] + H+ [cytosol] + phosphate [cytosol]. arsenobetaine transport in via ABC system, encoded by unknown gene and g.1456.peg.1326 and unknown gene. MetaNetX MNXR79898.
- Arsenobetaine [extracellular space] + H+ [extracellular space] ⇌ Arsenobetaine [cytosol] + H+ [cytosol]. arsenobetaine transport in via proton symport, encoded by g.1456.peg.2361 or g.1456.peg.928. MetaNetX MNXR79899.
- L-asparagine [extracellular space] + H+ [extracellular space] ⇌ L-asparagine [cytosol] + H+ [cytosol]. L-asparagine reversible transport via proton symport, no gene assigned. MetaNetX MNXR849.
- arsenite [extracellular space] ⇌ arsenite [cytosol]. arsenite transport via diffusion, encoded by g.1456.peg.36 or g.1456.peg.1597. MetaNetX MNXR854.
- arsenate [extracellular space] ⇌ arsenate [cytosol]. Arsenate transport via permease, encoded by g.1456.peg.36 or g.1456.peg.1597. MetaNetX MNXR66725.
- ATP [cytosol] + Biotin [extracellular space] + H2O [cytosol] → ADP [cytosol] + Biotin [cytosol] + H+ [cytosol] + phosphate [cytosol]. Biotin transport via ABC system, encoded by 435838.3.1636_16.peg. MetaNetX MNXR27598.
- Benzamide [extracellular space] + H+ [extracellular space] ⇌ Benzamide [cytosol] + H+ [cytosol]. Benzamide transport via proton symport, no gene assigned.
- benzoate [cytosol] → benzoate [extracellular space]. beta-glucuronidase reaction product export Benzoate, no gene assigned.
- calcium(2+) [extracellular space] + H+ [cytosol] → calcium(2+) [cytosol] + H+ [extracellular space]. Calcium transport via proton antiport, irreversible, no gene assigned. MetaNetX MNXR1036.
- ATP [cytosol] + Cadmium [cytosol] + H2O [cytosol] → ADP [cytosol] + Cadmium [extracellular space] + H+ [cytosol] + phosphate [cytosol]. cadmium transport out via ABC system (EC 3.6.3.3, 3.6.3.46), encoded by g.1456.peg.1071 or g.1456.peg.1396. MetaNetX MNXR19981.
- Cadmium [cytosol] + H+ [extracellular space] + potassium [extracellular space] ⇌ Cadmium [extracellular space] + H+ [cytosol] + potassium [cytosol]. cadmium transport out via antiport, reversible, encoded by g.1456.peg.1987. MetaNetX MNXR79902.
- potassium [extracellular space] ⇌ potassium [cytosol]. potassium transport via uniport reversible (facilitated diffusion), no gene assigned. MetaNetX MNXR3189.
- H+ [extracellular space] + potassium [cytosol] → H+ [cytosol] + potassium [extracellular space]. potassium proton antiporter irreversible, encoded by g.1456.peg.1851 or g.1456.peg.1703.
- ATP [cytosol] + H2O [cytosol] + potassium [extracellular space] → ADP [cytosol] + H+ [extracellular space] + potassium [cytosol] + phosphate [cytosol]. H+/K+ Gastric/Non-Gastric P-ATPase And ABC ATPase (EC 3.6.3.10, 3.6.3.12), encoded by g.1456.peg.1648 or g.1456.peg.1098 or g.1456.peg.1767. MetaNetX MNXR100657.
- H+ [extracellular space] + potassium [extracellular space] + Zinc [cytosol] ⇌ H+ [cytosol] + potassium [cytosol] + Zinc [extracellular space]. Zinc transport out via antiport, encoded by g.1456.peg.1987. MetaNetX MNXR27629.
- ATP [cytosol] + H2O [cytosol] + Zinc [extracellular space] → ADP [cytosol] + H+ [cytosol] + phosphate [cytosol] + Zinc [cytosol]. zinc transport via ABC system (EC 3.6.3.5), encoded by g.1456.peg.227 and (g.1456.peg.1523 or g.1456.peg.1191 or g.1456.peg.1896) and g.1456.peg.483. MetaNetX MNXR5385.
- ATP [cytosol] + L-cysteinylglycine [extracellular space] + H2O [cytosol] → ADP [cytosol] + L-cysteinylglycine [cytosol] + H+ [cytosol] + phosphate [cytosol]. L-cysteinylglycine transport via ABC system, encoded by g.1456.peg.1250 or g.1456.peg.1509 or g.1456.peg.1644 or g.1456.peg.1562 or (g.1456.peg.1377 or g.1456.peg.1849). MetaNetX MNXR1130.
- ATP [cytosol] + Choline [extracellular space] + H2O [cytosol] → ADP [cytosol] + Choline [cytosol] + H+ [cytosol] + phosphate [cytosol]. choline transport via ABC system, encoded by (g.1456.peg.1020 or g.1456.peg.1243) and (g.1456.peg.1384 or g.1456.peg.1550) and (g.1456.peg.1447 or g.1456.peg.1890) and (g.1456.peg.1552 or g.1456.peg.1346). MetaNetX MNXR1145.
- Choline [extracellular space] + H+ [extracellular space] ⇌ Choline [cytosol] + H+ [cytosol]. choline transport via proton symport, reversible, encoded by g.1456.peg.1225. MetaNetX MNXR1146.
- ATP [cytosol] + Choline sulfate [extracellular space] + H2O [cytosol] → ADP [cytosol] + Choline sulfate [cytosol] + H+ [cytosol] + phosphate [cytosol]. Choline ABC transport, encoded by (g.1456.peg.1447 or g.1456.peg.1890) and (g.1456.peg.1552 or g.1456.peg.1346) and (g.1456.peg.1243 or g.1456.peg.1020) and (g.1456.peg.1384 or g.1456.peg.1550). MetaNetX MNXR1157.
- Citrate-Mg [extracellular space] + H+ [extracellular space] → Citrate-Mg [cytosol] + H+ [cytosol]. citrate-Mg transport in via proton symport, encoded by g.1456.peg.1413. MetaNetX MNXR45600.
- CO2 [extracellular space] ⇌ CO2 [cytosol]. CO2 Transporter via Diffusion, no gene assigned. MetaNetX MNXR96810.
- Co2+ [cytosol] ⇌ Co2+ [extracellular space]. cobalt transport in/out via permease (no H+), encoded by g.1456.peg.1048 or g.1456.peg.1347. MetaNetX MNXR82021.
- ATP [cytosol] + L-Carnitine [extracellular space] + H2O [cytosol] → ADP [cytosol] + L-Carnitine [cytosol] + H+ [cytosol] + phosphate [cytosol]. L-carnitine transport via ABC system, encoded by (g.1456.peg.1552 or g.1456.peg.1346) and (g.1456.peg.1447 or g.1456.peg.1890) and (g.1456.peg.1550 or g.1456.peg.1384) and (g.1456.peg.1243 or g.1456.peg.1020). MetaNetX MNXR93923.
- ATP [cytosol] + crotonobetaine [extracellular space] + H2O [cytosol] → ADP [cytosol] + crotonobetaine [cytosol] + H+ [cytosol] + phosphate [cytosol]. Crotono-betaine ABC transport, encoded by unknown gene and g.1456.peg.1326 and unknown gene. MetaNetX MNXR1315.
- ATP [cytosol] + L-cysteine [extracellular space] + H2O [cytosol] → ADP [cytosol] + L-cysteine [cytosol] + H+ [cytosol] + phosphate [cytosol]. L-cysteine transport via ABC system (EC 3.6.3.21), encoded by 435838.3.1976_19.peg. MetaNetX MNXR1366.
- Cytidine [extracellular space] + H+ [extracellular space] ⇌ Cytidine [cytosol] + H+ [cytosol]. Cytidine Transport in via Proton Symport, Reversible, encoded by g.1456.peg.1399. MetaNetX MNXR1379.
- Diacetyl [cytosol] + H+ [extracellular space] → Diacetyl [extracellular space] + H+ [cytosol]. diacetyl transport out via proton antiport, no gene assigned.
- 2-deoxyadenosine [extracellular space] + H+ [extracellular space] ⇌ 2-deoxyadenosine [cytosol] + H+ [cytosol]. deoxyadenosine transport in via proton symport reversible, encoded by g.1456.peg.1399 and unknown gene. MetaNetX MNXR1406.
- D-alanine [extracellular space] + H+ [extracellular space] ⇌ D-alanine [cytosol] + H+ [cytosol]. D-Alanine Transport via Proton Symport, encoded by (g.1456.peg.1660 or g.1456.peg.1455 or g.1456.peg.843) or g.1456.peg.2000 or (unknown gene and (g.1456.peg.843 or g.1456.peg.1455 or g.1456.peg.1660)). MetaNetX MNXR97135.
- Deoxycytidine [extracellular space] + H+ [extracellular space] ⇌ Deoxycytidine [cytosol] + H+ [cytosol]. deoxycytidine transport in via proton symport reversible, encoded by g.1456.peg.1399. MetaNetX MNXR1480.
- ATP [cytosol] + Gemcitabine [extracellular space] + H2O [cytosol] → ADP [cytosol] + Gemcitabine [cytosol] + H+ [cytosol] + phosphate [cytosol]. Gemcitabine (2,2-difluorodeoxycytidine) Purine nucleoside ABC transporter, no gene assigned.
- 2,2-Difluorodeoxyuridine [cytosol] → 2,2-Difluorodeoxyuridine [extracellular space]. 2,2-Difluorodeoxyuridine export, no gene assigned.
- Deoxyguanosine [extracellular space] + H+ [extracellular space] → Deoxyguanosine [cytosol] + H+ [cytosol]. deoxyguanosine transport in via proton symport, encoded by g.1456.peg.1399. MetaNetX MNXR1529.
- Deoxyinosine [extracellular space] + H+ [extracellular space] → Deoxyinosine [cytosol] + H+ [cytosol]. deoxyinosine transport in via proton symport, encoded by g.1456.peg.1399. MetaNetX MNXR1603.
- ATP [cytosol] + 2-deoxy-D-ribose [extracellular space] + H2O [cytosol] → ADP [cytosol] + 2-deoxy-D-ribose [cytosol] + H+ [cytosol] + phosphate [cytosol]. Deoxyribose transport via ABC system, encoded by unknown gene and g.1456.peg.1129 and unknown genes. MetaNetX MNXR53371.
- H+ [extracellular space] + D-serine [extracellular space] ⇌ H+ [cytosol] + D-serine [cytosol]. d_Serine transport via proton symport, encoded by g.1456.peg.1660 or g.1456.peg.1455 or g.1456.peg.843. MetaNetX MNXR1803.
- Deoxyuridine [extracellular space] + H+ [extracellular space] → Deoxyuridine [cytosol] + H+ [cytosol]. deoxyuridine transport in via proton symport, encoded by g.1456.peg.1399. MetaNetX MNXR1815.
- H+ [extracellular space] + D-lactate [extracellular space] ⇌ H+ [cytosol] + D-lactate [cytosol]. D-Lactate Transport via Proton Symport, no gene assigned. MetaNetX MNXR97838.
- ATP [cytosol] + Fe2+ [extracellular space] + H2O [cytosol] → ADP [cytosol] + Fe2+ [cytosol] + H+ [cytosol] + phosphate [cytosol]. iron (II) transport via ABC system, encoded by g.1456.peg.1311. MetaNetX MNXR2211.
- ATP [cytosol] + Fe3+ [extracellular space] + H2O [cytosol] → ADP [cytosol] + Fe3+ [cytosol] + H+ [cytosol] + phosphate [cytosol]. iron (III) transport via ABC system (EC 3.6.3.30), no gene assigned. MetaNetX MNXR2227.
- Fe3+ [extracellular space] → Fe3+ [cytosol]. iron III transport, encoded by g.1456.peg.1891 and g.1456.peg.1088. MetaNetX MNXR2228.
- ATP [cytosol] + Ferrichrome [extracellular space] + H2O [cytosol] → ADP [cytosol] + Ferrichrome [cytosol] + H+ [cytosol] + phosphate [cytosol]. Ferrichrome transport via ABC module, encoded by (g.1456.peg.51 and g.1456.peg.326) or (g.1456.peg.1459 or g.1456.peg.935). MetaNetX MNXR2233.
- ATP [cytosol] + 2 Citrate [extracellular space] + Fe3+ [extracellular space] + H2O [cytosol] → ADP [cytosol] + 2 Citrate [cytosol] + Fe3+ [cytosol] + H+ [cytosol] + phosphate [cytosol]. iron (III) dicitrate transport via ABC system, encoded by g.1456.peg.917. MetaNetX MNXR2236.
- ATP [cytosol] + Folate [cytosol] + H2O [cytosol] → ADP [cytosol] + Folate [extracellular space] + H+ [cytosol] + phosphate [cytosol]. Folate Transport by ABCa11, encoded by 435838.3.1574_26.peg or 435838.3.1575_27.peg or 435838.3.1576_27.peg.
- Formate [extracellular space] + H+ [extracellular space] ⇌ Formate [cytosol] + H+ [cytosol]. formate transport in via proton symport, encoded by g.1456.peg.1068. MetaNetX MNXR2278.
- D-Fructose [extracellular space] + Phosphoenolpyruvate [cytosol] → D-Fructose 1-phosphate [cytosol] + Pyruvate [cytosol]. D-fructose transport via PEP:Pyr PTS, encoded by g.1456.peg.1371 and g.1456.peg.1591 and g.1456.peg.1371 and g.1456.peg.1793 and g.1456.peg.1371. MetaNetX MNXR82881.
- galactitol [extracellular space] + Phosphoenolpyruvate [cytosol] → Galactitol 1-phosphate [cytosol] + Pyruvate [cytosol]. Galactitol transport via PEP:Pyr PTS, encoded by unknown genes and g.1456.peg.1591 and unknown gene and g.1456.peg.1793. MetaNetX MNXR2532.
- ATP [cytosol] + D-Galactose [extracellular space] + H2O [cytosol] → ADP [cytosol] + D-Galactose [cytosol] + H+ [cytosol] + phosphate [cytosol]. D-galactose transport via ABC system (EC 3.6.3.17), no gene assigned. MetaNetX MNXR50923.
- D-Glucosamine [extracellular space] + Phosphoenolpyruvate [cytosol] → D-Glucosamine 6-phosphate [cytosol] + Pyruvate [cytosol]. D-glucosamine transport via PEP:Pyr PTS, encoded by g.1456.peg.1591 and g.1456.peg.1793. MetaNetX MNXR2545.
- ATP [cytosol] + gamma-butyrobetaine [extracellular space] + H2O [cytosol] → ADP [cytosol] + gamma-butyrobetaine [cytosol] + H+ [cytosol] + phosphate [cytosol]. gbbtn[c] ABC transport, encoded by unknown gene and g.1456.peg.1326 and unknown gene. MetaNetX MNXR93926.
- glycolaldehyde [extracellular space] ⇌ glycolaldehyde [cytosol]. Glycoaldehydye reversible transport, no gene assigned. MetaNetX MNXR2566.
- D-gluconate [extracellular space] + H+ [extracellular space] ⇌ D-gluconate [cytosol] + H+ [cytosol]. D-gluconate transport via proton symport, reversible, encoded by g.1456.peg.1666. MetaNetX MNXR2667.
- ATP [cytosol] + D-glucose [extracellular space] + H2O [cytosol] → ADP [cytosol] + D-glucose [cytosol] + H+ [cytosol] + phosphate [cytosol]. D-glucose transport via ABC system (EC 3.6.3.17), no gene assigned. MetaNetX MNXR93922.
- D-glucose [extracellular space] + Phosphoenolpyruvate [cytosol] → D-Glucose 6-phosphate [cytosol] + Pyruvate [cytosol]. D-glucose transport via PEP:Pyr PTS, encoded by (g.1456.peg.1480 and g.1456.peg.1480 and (g.1456.peg.1480 or g.1456.peg.2269)) or (g.1456.peg.1480 and g.1456.peg.1793 and g.1456.peg.1480 and g.1456.peg.1591 and (g.1456.peg.1480 or g.1456.peg.2269)) or ((g.1456.peg.419 or g.1456.peg.294) and (g.1456.peg.419 or g.1456.peg.294)). MetaNetX MNXR93928.
- ATP [cytosol] + L-glutamate [extracellular space] + H2O [cytosol] → ADP [cytosol] + L-glutamate [cytosol] + H+ [cytosol] + phosphate [cytosol]. L-glutamate transport via ABC system (EC 3.6.3.21), encoded by g.1456.peg.819. MetaNetX MNXR39726.
- L-glutamate [extracellular space] + H+ [extracellular space] ⇌ L-glutamate [cytosol] + H+ [cytosol]. L-glutamate transport via proton symport, reversible, encoded by g.1456.peg.1108. MetaNetX MNXR31615.
- ATP [cytosol] + Glycyl-L-asparagine [extracellular space] + H2O [cytosol] → ADP [cytosol] + Glycyl-L-asparagine [cytosol] + H+ [cytosol] + phosphate [cytosol]. Glycyl-L-asparagine transport via ABC system, encoded by g.1456.peg.1250 or g.1456.peg.1509 or g.1456.peg.1644 or g.1456.peg.1562 or (g.1456.peg.1377 or g.1456.peg.1849). MetaNetX MNXR66738.
- ATP [cytosol] + Glycyl-L-aspartate [extracellular space] + H2O [cytosol] → ADP [cytosol] + Glycyl-L-aspartate [cytosol] + H+ [cytosol] + phosphate [cytosol]. Glycyl-L-aspartate transport via ABC system, encoded by g.1456.peg.1250 or g.1456.peg.1509 or g.1456.peg.1644 or g.1456.peg.1562 or (g.1456.peg.1377 or g.1456.peg.1849). MetaNetX MNXR66732.
- ATP [cytosol] + glycine betaine [extracellular space] + H2O [cytosol] → ADP [cytosol] + glycine betaine [cytosol] + H+ [cytosol] + phosphate [cytosol]. Glycine betaine transport via ABC system, encoded by (unknown gene and g.1456.peg.1326 and unknown gene) or g.1456.peg.1387 or g.1456.peg.1326. MetaNetX MNXR2744.
- glycine betaine [extracellular space] + H+ [extracellular space] ⇌ glycine betaine [cytosol] + H+ [cytosol]. Glycine betaine transport via proton symport, reversible, encoded by g.1456.peg.928 or g.1456.peg.2361. MetaNetX MNXR2745.
- ATP [cytosol] + Gly-Cys [extracellular space] + H2O [cytosol] → ADP [cytosol] + Gly-Cys [cytosol] + H+ [cytosol] + phosphate [cytosol]. Gly-Cys ABC transporter, encoded by g.1456.peg.1250 or g.1456.peg.1509 or g.1456.peg.1644 or g.1456.peg.1562 or (g.1456.peg.1377 or g.1456.peg.1849). MetaNetX MNXR29608.
- Glycerol [cytosol] ⇌ Glycerol [extracellular space]. Glycerol Transport via Channel, encoded by g.1456.peg.2311. MetaNetX MNXR100343.